One subsystem of iSM517 (mathomics/ecosystem), a genome-scale metabolic model of an organism or community that the file does not name: 3 reactions and 3 genes.
The model file names no subsystems; reactions are grouped by the subsystem or pathway that their identifiers have in BiGG, VMH, KEGG or MetaCyc, so a group may be only a fragment of its pathway.

reaction | equation | compartment | EC | gene rule | PMID
cut_ADK2 | cut_AMP + cut_Inorganic triphosphate <-> cut_ADP + cut_Diphosphate | cytosol | 2.7.4.3 | B471_RS0119710 | -
cut_5-Methylcytosine aminohydrolase | cut_H2O + cut_5-Methylcytosine + cut_H+ <-> cut_Thymine + cut_Ammonium | cytosol | 3.5.4.1 | B471_RS0110870 | -
cut_CTP synthase  NH3 | cut_UTP + cut_ATP + cut_Ammonium -> cut_ADP + cut_Phosphate + cut_CTP + 2 cut_H+ | cytosol | 6.3.4.2 | B471_RS0100130 | -

Subsystem: Nucleotide Metabolism